allWorkspace (diCenzo-Lab/011_2023_Soybean_FBA): bja00030
Organism: an organism or community that the file does not name
3 reactions and 2 genes.
The model file names no subsystems; reactions are grouped by the subsystem or pathway that their identifiers have in BiGG, VMH, KEGG or MetaCyc, so a group may be only a fragment of its pathway.

reaction | equation | compartment | EC | gene rule | PMID
Bacteroid_G6PI | Bacteroid g6p A ⇌ Bacteroid g6p B | cytosol | - | Bacteroid_blr6758 | -
Bacteroid_TALA | Bacteroid_g3p + Bacteroid_s7p ⇌ Bacteroid_e4p | cytosol | - | Bacteroid_blr6758 | -
Bacteroid_TKT2h | Bacteroid_g3p ⇌ Bacteroid_e4p + 2 Bacteroid_h + Bacteroid xu5p D | cytosol | - | Bacteroid_blr2169 | -